# Mycolic acid biosynthesis - Achromobacter sp. E1
KEGG pathway achm00074
Organism: Achromobacter sp. E1 (Prokaryotes > Bacteria > Betaproteobacteria > Achromobacter)
Genes are placed on KEGG's reference pathway by orthology. The organism may not use every step.
Only part of this genome's gene assignments is listed here.
Class: Metabolism > Lipid metabolism

Mycolic acids are alpha-alkyl, beta-hydroxy long-chain fatty acids, which are essential components of the cell walls of mycobacteria and related bacteria such as Nocardia and Rhodococcus. The structures of mycolic acids are composed of a meromycolic chain and an alpha-branch. Functional groups and carbon chain lengths vary depending on the genus, species and strain levels of bacteria. Corynebacteria also synthesize mycolic acids, called corynomycolic acids, which are shorter and less modified than mycobacterial mycolic acids. In mycobacteria, the biosynthetic pathway starts with de novo synthesis and elongation of fatty acids by FAS I and FAS II, respectively. FAS II products undergo further elongation, desaturation and modification to produce meromycolic acids, while carboxylation of very-long-chain acyl-CoA further elongated by FAS I yields carboxyacyl-CoA (alpha-branch). Mycolic beta-ketoester formed by condensation of the activated meromycolic chain and the carboxylated acyl chain, upon reduction, leads to the mature mycolate, TMM (trehalose monomycolate). Mycolyltransferase (Ag85) then catalyzes the transfer of a mycolate from TMM to the cell wall arabinogalactan and to other TMMs to form mAGP and TDM (trehalose dimycolate), respectively.

## Reactions
Malonyl-CoA + Acyl-carrier protein => Malonyl-[acyl-carrier protein]. Malonyl-CoA + Acyl-carrier protein <=> CoA + Malonyl-[acyl-carrier protein] (R01626, EC 2.3.1.39). Catalysed by [acyl-carrier-protein] S-malonyltransferase: fabD (V6V88_06300).
Apo-[acyl-carrier protein] => Acyl-carrier protein. CoA + Apo-[acyl-carrier protein] <=> Adenosine 3',5'-bisphosphate + Acyl-carrier protein (R01625, EC 2.7.8.7). Catalysed by holo-[acyl-carrier protein] synthase: acpS (V6V88_17775).
